Path2Models BMID000000140251: Alanine, aspartate and glutamate metabolism
Organism: Desulfovibrio vulgaris subsp. vulgaris (strain DP4)
27 reactions and 50 genes.
The model assigns no subsystems; reactions are grouped by the KEGG pathway of their KEGG reaction, so a group may be only a fragment of its pathway. Arrows are two-way because the pipeline did not curate directions.

1. 5-phosphoribosylamine:diphosphate phospho-alpha-D-ribosyltransferase (glutamate-amidating) (MNXR55597_i), EC 2.4.2.14
   H2O + L-glutamine zwitterion + 5-phosphoribosyl diphosphate ⇌ diphosphate(3-) + 5-phosphonato-D-ribosylaminium(1-) + L-glutamate  (intracellular)
   Genes: Dvul_2807 or MetaCyc_GHS0_2885_MONOMER

2. hydrogen-carbonate:L-glutamine amido-ligase (ADP-forming, carbamate-phosphorylating) (MNXR33037_i), EC 6.3.5.5
   H2O + 2 ATP + L-glutamine zwitterion + bicarbonate ⇌ 2 H(+) + carbamoyl phosphate(2-) + 2 ADP + L-glutamate + phosphate  (intracellular)
   Genes: Dvul_0268 or Dvul_2806 or MetaCyc_GHS0_2884_MONOMER or MetaCyc_GHS0_272_MONOMER

3. carbamoyl-phosphate:L-aspartate carbamoyltransferase (MNXR856_i), EC 2.1.3.2
   H(+) + N-carbamoyl-L-aspartate(2-) + phosphate ⇌ carbamoyl phosphate(2-) + L-aspartate(1-)  (intracellular)
   Genes: Dvul_0464 or MetaCyc_GHS0_481_MONOMER

4. IMP:L-aspartate ligase (GDP-forming) (MNXR54990_i), EC 6.3.4.4
   H(+) + IMP(2-) + L-aspartate(1-) + GTP ⇌ 2 H(+) + GDP(2-) + N(6)-(1,2-dicarboxylatoethyl)-AMP(4-) + phosphate  (intracellular)
   Genes: Dvul_0183 or MetaCyc_GHS0_186_MONOMER

5. N6-(1,2-dicarboxyethyl)AMP AMP-lyase (fumarate-forming) (MNXR514_i), EC 4.3.2.2
   AMP + fumarate(2-) ⇌ N(6)-(1,2-dicarboxylatoethyl)-AMP(4-)  (intracellular)
   Genes: Dvul_0426 or MetaCyc_GHS0_438_MONOMER

6. L-aspartate:L-glutamine amido-ligase (AMP-forming) (MNXR33036_i), EC 6.3.5.4
   H2O + ATP + L-glutamine zwitterion + L-aspartate(1-) ⇌ H(+) + diphosphate(3-) + AMP + L-asparagine zwitterion + L-glutamate  (intracellular)
   Genes: Dvul_0358 or Dvul_3035 or Dvul_0103 or Dvul_0766 or Dvul_1521 or MetaCyc_GHS0_3121_MONOMER

7. L-aspartate:ammonia ligase (AMP-forming) (MNXR844_i), EC 6.3.1.1, 6.3.5.4
   H(+) + diphosphate(3-) + AMP + L-asparagine zwitterion ⇌ NH4(+) + ATP + L-aspartate(1-)  (intracellular)
   Genes: Dvul_0358 or Dvul_3035 or MetaCyc_GHS0_3121_MONOMER

8. L-Aspartic acid:oxygen oxidoreductase (deaminating) (MNXR863_i), EC 1.4.3.15, 1.4.3.16, 1.4.3.2
   H2O + dioxygen + L-aspartate(1-) ⇌ NH4(+) + hydrogen peroxide + oxaloacetate  (intracellular)
   Genes: Dvul_0288 or Dvul_1351

9. L-Aspartate ammonia-lyase (MNXR869_i), EC 3.5.1.38, 4.3.1.1
   NH4(+) + fumarate(2-) ⇌ L-aspartate(1-)  (intracellular)
   Genes: Dvul_1293 or Dvul_1389 or MetaCyc_GHS0_1336_MONOMER or MetaCyc_GHS0_1433_MONOMER

10. L-Aspartate:2-oxoglutarate aminotransferase (MNXR32641_i), EC 2.6.1.1
   oxaloacetate + L-glutamate ⇌ 2-oxoglutarate + L-aspartate(1-)  (intracellular)
   Genes: Dvul_0165 or Dvul_2140 or MetaCyc_GHS0_1478_MONOMER or MetaCyc_GHS0_2200_MONOMER

11. L-Glutamate:NADP+ oxidoreductase (transaminating) (MNXR31609_i), EC 1.4.1.13
   H(+) + 2-oxoglutarate + L-glutamine zwitterion + NADPH ⇌ NADP(+) + 2 L-glutamate  (intracellular)
   Genes: Dvul_0103 or Dvul_0766 or Dvul_1521 or Dvul_0165 or Dvul_2024 or Dvul_2140 or Dvul_0358 or Dvul_3035 or MetaCyc_GHS0_1383_MONOMER or MetaCyc_GHS0_1569_MONOMER or MetaCyc_GHS0_1381_MONOMER

12. L-glutamate:NAD+ oxidoreductase (transaminating) (MNXR31608_i), EC 1.4.1.14
   H(+) + NADH(2-) + 2-oxoglutarate + L-glutamine zwitterion ⇌ NAD(+) + 2 L-glutamate  (intracellular)
   Genes: Dvul_0103 or Dvul_0766 or Dvul_1521 or Dvul_0165 or Dvul_2024 or Dvul_2140 or Dvul_0358 or Dvul_3035 or MetaCyc_GHS0_1383_MONOMER or MetaCyc_GHS0_1569_MONOMER

13. L-glutamate:NAD+ oxidoreductase (deaminating) (MNXR32818_i), EC 1.4.1.2, 1.4.1.3, 1.4.1.4
   H2O + NAD(+) + L-glutamate ⇌ H(+) + NADH(2-) + NH4(+) + 2-oxoglutarate  (intracellular)
   Genes: Dvul_2024 or Dvul_0103 or Dvul_0165 or Dvul_0766 or Dvul_1521 or Dvul_2140

14. L-Glutamate:NADP+ oxidoreductase (deaminating) (MNXR33333_i), EC 1.4.1.13, 1.4.1.2, 1.4.1.3, 1.4.1.4
   H2O + NADP(+) + L-glutamate ⇌ H(+) + NH4(+) + 2-oxoglutarate + NADPH  (intracellular)
   Genes: Dvul_0103 or Dvul_0165 or Dvul_0766 or Dvul_1521 or Dvul_2024 or Dvul_2140 or MetaCyc_GHS0_1383_MONOMER or MetaCyc_GHS0_1569_MONOMER or MetaCyc_GHS0_1381_MONOMER

15. L-Alanine:2-oxoglutarate aminotransferase (MNXR32635_i), EC 2.6.1.2
   pyruvate + L-glutamate ⇌ 2-oxoglutarate + L-alanine zwitterion  (intracellular)
   Genes: Dvul_0262 or Dvul_2381 or Dvul_0165 or Dvul_2140

16. L-Alanine:glyoxylate aminotransferase (MNXR574_i), EC 2.6.1.44
   pyruvate + glycine ⇌ L-alanine zwitterion + glyoxylate  (intracellular)
   Genes: Dvul_0262 or Dvul_2381

17. L-Alanine:NAD+ oxidoreductase (deaminating) (MNXR621_i), EC 1.4.1.1
   H2O + L-alanine zwitterion + NAD(+) ⇌ H(+) + NADH(2-) + NH4(+) + pyruvate  (intracellular)
   Genes: Dvul_2381 or Dvul_0262 or MetaCyc_GHS0_2447_MONOMER

18. (S)-1-pyrroline-5-carboxylate:NAD+ oxidoreductase (MNXR32068_i), EC 1.5.1.-, 1.5.1.12
   2 H2O + (S)-1-pyrroline-5-carboxylate + NAD(+) ⇌ H(+) + NADH(2-) + L-glutamate  (intracellular)
   Genes: Dvul_0070

19. L-Glutamate:ammonia ligase (ADP-forming) (MNXR32767_i), EC 6.3.1.2
   H(+) + L-glutamine zwitterion + ADP + phosphate ⇌ NH4(+) + ATP + L-glutamate  (intracellular)
   Genes: Dvul_0009 or Dvul_1805 or MetaCyc_GHS0_1862_MONOMER or MetaCyc_GHS0_9_MONOMER

20. (S)-1-pyrroline-5-carboxylate:NADP+ oxidoreductase (MNXR32829_i), EC 1.5.1.12
   2 H2O + (S)-1-pyrroline-5-carboxylate + NADP(+) ⇌ H(+) + NADPH + L-glutamate  (intracellular)
   Genes: Dvul_0070 or MetaCyc_GHS0_70_MONOMER

21. L-glutamine:D-fructose-6-phosphate isomerase (deaminating) (MNXR37162_i), EC 2.6.1.16
   L-glutamine zwitterion + beta-D-fructofuranose 6-phosphate(2-) ⇌ 2-ammonio-2-deoxy-D-glucopyranose 6-phosphate(1-) + L-glutamate  (intracellular)
   Genes: Dvul_0229 or MetaCyc_GHS0_232_MONOMER

22. L-Glutamine amidohydrolase (MNXR32746_i), EC 1.4.1.13, 1.4.7.1, 3.5.1.2, 3.5.1.38, 4.3.3.6, 6.3.5.4, 6.3.5.5
   H2O + L-glutamine zwitterion ⇌ NH4(+) + L-glutamate  (intracellular)
   Genes: Dvul_0009 or Dvul_1805 or MetaCyc_GHS0_104_MONOMER or MetaCyc_GHS0_1383_MONOMER or MetaCyc_GHS0_1569_MONOMER or MetaCyc_GHS0_2353_MONOMER or MetaCyc_GHS0_2884_MONOMER or MetaCyc_GHS0_272_MONOMER or MetaCyc_GHS0_1381_MONOMER or MetaCyc_GHS0_3121_MONOMER

23. L-Asparagine amidohydrolase (MNXR842_i), EC 3.5.1.1, 3.5.1.38, 3.5.5.4
   NH4(+) + L-aspartate(1-) ⇌ L-asparagine zwitterion + H2O  (intracellular)
   Genes: Dvul_0358 or Dvul_3035 or MetaCyc_GHS0_1034_MONOMER

24. Carbon-dioxide:ammonia ligase (ADP-forming,carbamate-phosphorylating) (MNXR6370_i), EC 6.3.4.16
   3 H(+) + carbamoyl phosphate(2-) + 2 ADP + phosphate ⇌ CO(2) + NH4(+) + H2O + 2 ATP  (intracellular)
   Genes: MetaCyc_GHS0_2884_MONOMER

25. L-alanine:oxaloacetate aminotransferase (MNXR14595_i), EC 2.6.1.12
   pyruvate + L-aspartate(1-) ⇌ L-alanine zwitterion + oxaloacetate  (intracellular)
   Genes: Dvul_0262 or Dvul_2381

26. L-Citrulline:L-aspartate ligase (AMP-forming) (MNXR783_i), EC 6.3.4.5
   H(+) + diphosphate(3-) + AMP + (N(omega)-L-arginino)succinate(1-) ⇌ L-citrulline zwitterion + ATP + L-aspartate(1-)  (intracellular)
   Genes: Dvul_1900 or MetaCyc_GHS0_1958_MONOMER

27. 2-(Nomega-L-arginino)succinate arginine-lyase (fumarate-forming) (MNXR782_i), EC 4.3.2.1
   L-argininium(1+) + fumarate(2-) ⇌ (N(omega)-L-arginino)succinate(1-)  (intracellular)
   Genes: Dvul_1901 or MetaCyc_GHS0_1959_MONOMER

Genes: Dvul_2807, MetaCyc_GHS0_2885_MONOMER, Dvul_0426, MetaCyc_GHS0_438_MONOMER, Dvul_0183, MetaCyc_GHS0_186_MONOMER, Dvul_0268, Dvul_2806, MetaCyc_GHS0_2884_MONOMER, MetaCyc_GHS0_272_MONOMER, Dvul_0464, MetaCyc_GHS0_481_MONOMER, Dvul_0358, Dvul_3035, Dvul_0103, Dvul_0766, Dvul_1521, MetaCyc_GHS0_3121_MONOMER, Dvul_0288, Dvul_1351, Dvul_0165, Dvul_2140, MetaCyc_GHS0_1478_MONOMER, MetaCyc_GHS0_2200_MONOMER, Dvul_1900, MetaCyc_GHS0_1958_MONOMER, Dvul_1293, Dvul_1389, MetaCyc_GHS0_1336_MONOMER, MetaCyc_GHS0_1433_MONOMER, Dvul_1901, MetaCyc_GHS0_1959_MONOMER, Dvul_0262, Dvul_2381, MetaCyc_GHS0_2447_MONOMER, Dvul_2024, MetaCyc_GHS0_1383_MONOMER, MetaCyc_GHS0_1569_MONOMER, MetaCyc_GHS0_1381_MONOMER, Dvul_0009, Dvul_1805, MetaCyc_GHS0_1862_MONOMER, MetaCyc_GHS0_9_MONOMER, Dvul_0070, MetaCyc_GHS0_70_MONOMER, Dvul_0229, MetaCyc_GHS0_232_MONOMER, MetaCyc_GHS0_104_MONOMER, MetaCyc_GHS0_2353_MONOMER, MetaCyc_GHS0_1034_MONOMER